One subsystem of Roseburia intestinalis L1-82 (cgj-tang/MAMBO_MCMC_run), a genome-scale metabolic model of Roseburia intestinalis: 52 reactions and 91 genes.
The model file names no subsystems; reactions are grouped by the subsystem or pathway that their identifiers have in BiGG, VMH, KEGG or MetaCyc, so a group may be only a fragment of its pathway.

1. N-Acetyl-D-glucosamine transport via PEP:Pyr PTS, EC 2.7.1.69
   N-acetyl-D-glucosamine [extracellular] + Phosphoenolpyruvate [cytosol] → N-acetyl-D-glucosamine 6-phosphate(2-) [cytosol] + pyruvate [cytosol]
   Genes: (0000000.0.peg.1398 [g21] and 0000000.0.peg.2535 [g22] and 0000000.0.peg.2538 [g23] and 0000000.0.peg.2539 [g24]) or (0000000.0.peg.1398 [g21] and 0000000.0.peg.2535 [g22] and 0000000.0.peg.2538 [g23] and 0000000.0.peg.2539 [g24] and 0000000.0.peg.260 [g25] and 0000000.0.peg.261 [g26])

2. Adenosylcobalamin transport via ABC system
   Adenosylcobalamin [extracellular] + ATP [cytosol] + H2O [cytosol] → Adenosylcobalamin [cytosol] + ADP [cytosol] + H+ [cytosol] + phosphate [cytosol]
   Genes: 0000000.0.peg.2034 [g48] and 0000000.0.peg.2035 [g49]

3. arbutin transport via PEP:Pyr PTS
   Arbutin [extracellular] + Phosphoenolpyruvate [cytosol] → Arbutin 6-phosphate [cytosol] + pyruvate [cytosol]
   Genes: (0000000.0.peg.1398 [g21] and 0000000.0.peg.2536 [g102] and 0000000.0.peg.2538 [g23] and 0000000.0.peg.2539 [g24]) or (0000000.0.peg.1398 [g21] and 0000000.0.peg.2536 [g102] and 0000000.0.peg.2538 [g23] and 0000000.0.peg.2539 [g24] and 0000000.0.peg.260 [g25] and 0000000.0.peg.261 [g26])

4. L-arabinose transport via ABC system, EC 3.6.3.17
   L-arabinose [extracellular] + ATP [cytosol] + H2O [cytosol] → ADP [cytosol] + L-arabinose [cytosol] + H+ [cytosol] + phosphate [cytosol]
   Genes: 0000000.0.peg.1129 [g103] or (0000000.0.peg.1234 [g104] and 0000000.0.peg.1235 [g105]) or (0000000.0.peg.1503 [g106] and 0000000.0.peg.3278 [g107] and 0000000.0.peg.3498 [g108]) or (0000000.0.peg.2063 [g109] and 0000000.0.peg.2064 [g110] and 0000000.0.peg.2065 [g111]) or 0000000.0.peg.346 [g112] or 0000000.0.peg.368 [g113] or (0000000.0.peg.740 [g114] and 0000000.0.peg.741 [g115])

5. L-asparagine reversible transport via proton symport
   L-asparagine [extracellular] + H+ [extracellular] ⇌ L-asparagine [cytosol] + H+ [cytosol]

6. L-aspartate reversible transport via proton symport
   L-aspartate(1-) [extracellular] + H+ [extracellular] ⇌ L-aspartate(1-) [cytosol] + H+ [cytosol]

7. Cob(II)alamin transport via ABC system
   ATP [cytosol] + Cob(II)alamin [extracellular] + H2O [cytosol] → ADP [cytosol] + Cob(II)alamin [cytosol] + H+ [cytosol] + phosphate [cytosol]
   Genes: 0000000.0.peg.2034 [g48] and 0000000.0.peg.2035 [g49]

8. cadmium transport out via ABC system, EC 3.6.3.3, 3.6.3.46
   ATP [cytosol] + Cadmium [cytosol] + H2O [cytosol] → ADP [cytosol] + Cadmium [extracellular] + H+ [cytosol] + phosphate [cytosol]
   Genes: (0000000.0.peg.1052 [g172] and 0000000.0.peg.1053 [g173] and 0000000.0.peg.1054 [g174]) or (0000000.0.peg.2453 [g175] and 0000000.0.peg.2455 [g176] and 0000000.0.peg.3180 [g177] and 0000000.0.peg.3257 [g178] and 0000000.0.peg.3997 [g179]) or 0000000.0.peg.979 [g180]

9. Cellobiose transport via ATP transporter
   ATP [cytosol] + cellobiose [extracellular] + H2O [cytosol] → ADP [cytosol] + cellobiose [cytosol] + H+ [cytosol] + phosphate [cytosol]

10. iron (II) transport via ABC system
   ATP [cytosol] + Fe2+ [extracellular] + H2O [cytosol] → ADP [cytosol] + Fe2+ [cytosol] + H+ [cytosol] + phosphate [cytosol]
   Genes: 0000000.0.peg.2549 [g276] or 0000000.0.peg.3272 [g277]

11. iron (III) transport via ABC system, EC 3.6.3.30
   ATP [cytosol] + Fe3+ [extracellular] + H2O [cytosol] → ADP [cytosol] + Fe3+ [cytosol] + H+ [cytosol] + phosphate [cytosol]

12. iron (III) dicitrate transport via ABC system
   ATP [cytosol] + 2 Citrate [extracellular] + Fe3+ [extracellular] + H2O [cytosol] → ADP [cytosol] + 2 Citrate [cytosol] + Fe3+ [cytosol] + H+ [cytosol] + phosphate [cytosol]
   Genes: 0000000.0.peg.1518 [g278]

13. D-fructose transport via PEP:Pyr PTS
   D-Fructose [extracellular] + Phosphoenolpyruvate [cytosol] → D-Fructose 1-phosphate [cytosol] + pyruvate [cytosol]
   Genes: (0000000.0.peg.1398 [g21] and 0000000.0.peg.2538 [g23] and 0000000.0.peg.2539 [g24] and 0000000.0.peg.260 [g25] and 0000000.0.peg.261 [g26] and 0000000.0.peg.262 [g284]) or (0000000.0.peg.260 [g25] and 0000000.0.peg.261 [g26] and 0000000.0.peg.262 [g284])

14. fumarate reversible transport via symport
   Fumarate [extracellular] + H+ [extracellular] ⇌ Fumarate [cytosol] + H+ [cytosol]
   Genes: 0000000.0.peg.1549 [g289] or 0000000.0.peg.1556 [g290]

15. D-galactose transport via ABC system, EC 3.6.3.17
   ATP [cytosol] + D-Galactose [extracellular] + H2O [cytosol] → ADP [cytosol] + D-Galactose [cytosol] + H+ [cytosol] + phosphate [cytosol]
   Genes: 0000000.0.peg.390 [g310] or 0000000.0.peg.397 [g311]

16. D-glucose transport via ABC system, EC 3.6.3.17
   ATP [cytosol] + D-glucose [extracellular] + H2O [cytosol] → ADP [cytosol] + D-glucose [cytosol] + H+ [cytosol] + phosphate [cytosol]
   Genes: (0000000.0.peg.1234 [g104] and 0000000.0.peg.1235 [g105]) or (0000000.0.peg.1503 [g106] and 0000000.0.peg.3278 [g107] and 0000000.0.peg.3498 [g108]) or (0000000.0.peg.2063 [g109] and 0000000.0.peg.2064 [g110] and 0000000.0.peg.2065 [g111]) or 0000000.0.peg.346 [g112] or 0000000.0.peg.368 [g113] or (0000000.0.peg.740 [g114] and 0000000.0.peg.741 [g115])

17. Gly-Cys ABC transporter
   ATP [cytosol] + Gly-Cys [extracellular] + H2O [cytosol] → ADP [cytosol] + Gly-Cys [cytosol] + H+ [cytosol] + phosphate [cytosol]
   Genes: (0000000.0.peg.2046 [g71] and 0000000.0.peg.2047 [g72] and 0000000.0.peg.2048 [g73] and 0000000.0.peg.2050 [g74]) or (0000000.0.peg.3545 [g75] and 0000000.0.peg.3547 [g76] and 0000000.0.peg.3548 [g77] and 0000000.0.peg.3549 [g78] and 0000000.0.peg.3550 [g79]) or (0000000.0.peg.582 [g80] and 0000000.0.peg.583 [g81] and 0000000.0.peg.586 [g82])

18. Glycyl-L-tyrosine transport via ABC system
   ATP [cytosol] + Glycyl-L-tyrosine [extracellular] + H2O [cytosol] → ADP [cytosol] + Glycyl-L-tyrosine [cytosol] + H+ [cytosol] + phosphate [cytosol]
   Genes: (0000000.0.peg.2046 [g71] and 0000000.0.peg.2047 [g72] and 0000000.0.peg.2048 [g73] and 0000000.0.peg.2050 [g74]) or (0000000.0.peg.3545 [g75] and 0000000.0.peg.3547 [g76] and 0000000.0.peg.3548 [g77] and 0000000.0.peg.3549 [g78] and 0000000.0.peg.3550 [g79]) or (0000000.0.peg.582 [g80] and 0000000.0.peg.583 [g81] and 0000000.0.peg.586 [g82])

19. hydrogen transport
   Hydrogen [cytosol] ⇌ Hydrogen [extracellular]

20. L-histidine reversible transport via proton symport
   H+ [extracellular] + L-histidine [extracellular] ⇌ H+ [cytosol] + L-histidine [cytosol]

21. L-isoleucine transport via ABC system
   ATP [cytosol] + H2O [cytosol] + L-isoleucine [extracellular] → ADP [cytosol] + H+ [cytosol] + L-isoleucine [cytosol] + phosphate [cytosol]
   Genes: 0000000.0.peg.575 [g374] and 0000000.0.peg.576 [g375] and 0000000.0.peg.577 [g376] and 0000000.0.peg.578 [g377] and 0000000.0.peg.579 [g378]

22. L-isoleucine reversible transport via proton symport
   H+ [extracellular] + L-isoleucine [extracellular] ⇌ H+ [cytosol] + L-isoleucine [cytosol]
   Genes: 0000000.0.peg.1283 [g379]

23. L-leucine transport via ABC system
   ATP [cytosol] + H2O [cytosol] + L-leucine [extracellular] → ADP [cytosol] + H+ [cytosol] + L-leucine [cytosol] + phosphate [cytosol]
   Genes: 0000000.0.peg.575 [g374] and 0000000.0.peg.576 [g375] and 0000000.0.peg.577 [g376] and 0000000.0.peg.578 [g377] and 0000000.0.peg.579 [g378]

24. L-leucine reversible transport via proton symport
   H+ [extracellular] + L-leucine [extracellular] ⇌ H+ [cytosol] + L-leucine [cytosol]
   Genes: 0000000.0.peg.1283 [g379]

25. maltohexaose transport via ABC system
   ATP [cytosol] + H2O [cytosol] + Maltohexaose [extracellular] → ADP [cytosol] + H+ [cytosol] + Maltohexaose [cytosol] + phosphate [cytosol]
   Genes: (0000000.0.peg.144 [g414] and 0000000.0.peg.145 [g415] and 0000000.0.peg.146 [g416]) or 0000000.0.peg.2139 [g417] or (0000000.0.peg.2813 [g418] and 0000000.0.peg.2814 [g419] and 0000000.0.peg.2815 [g420]) or 0000000.0.peg.2941 [g421] or (0000000.0.peg.3409 [g422] and 0000000.0.peg.3410 [g423] and 0000000.0.peg.3411 [g424] and 0000000.0.peg.3412 [g425])

26. Maltotriose transport via ABC system, EC 3.6.3
   ATP [cytosol] + H2O [cytosol] + maltotriose [extracellular] → ADP [cytosol] + H+ [cytosol] + maltotriose [cytosol] + phosphate [cytosol]
   Genes: (0000000.0.peg.144 [g414] and 0000000.0.peg.145 [g415] and 0000000.0.peg.146 [g416]) or 0000000.0.peg.2139 [g417] or (0000000.0.peg.2813 [g418] and 0000000.0.peg.2814 [g419] and 0000000.0.peg.2815 [g420]) or 0000000.0.peg.2941 [g421] or (0000000.0.peg.3409 [g422] and 0000000.0.peg.3410 [g423] and 0000000.0.peg.3411 [g424] and 0000000.0.peg.3412 [g425])

27. maltose transport via ABC system, EC 3.6.3.19
   ATP [cytosol] + H2O [cytosol] + Maltose [extracellular] → ADP [cytosol] + H+ [cytosol] + Maltose [cytosol] + phosphate [cytosol]
   Genes: (0000000.0.peg.1234 [g104] and 0000000.0.peg.1235 [g105]) or (0000000.0.peg.144 [g414] and 0000000.0.peg.145 [g415] and 0000000.0.peg.146 [g416] and 0000000.0.peg.346 [g112]) or (0000000.0.peg.1503 [g106] and 0000000.0.peg.3278 [g107] and 0000000.0.peg.3409 [g422] and 0000000.0.peg.3410 [g423] and 0000000.0.peg.3411 [g424] and 0000000.0.peg.3412 [g425] and 0000000.0.peg.3498 [g108]) or (0000000.0.peg.2063 [g109] and 0000000.0.peg.2064 [g110] and 0000000.0.peg.2065 [g111]) or 0000000.0.peg.2139 [g417] or (0000000.0.peg.2813 [g418] and 0000000.0.peg.2814 [g419] and 0000000.0.peg.2815 [g420]) or 0000000.0.peg.2941 [g421] or 0000000.0.peg.368 [g113] or (0000000.0.peg.740 [g114] and 0000000.0.peg.741 [g115])

28. mannotriose transport via ABC transporter
   ATP [cytosol] + H2O [cytosol] + mannotriose (beta-1,4) [extracellular] → ADP [cytosol] + H+ [cytosol] + mannotriose (beta-1,4) [cytosol] + phosphate [cytosol]

29. D-methionine transport via ABC system
   ATP [cytosol] + H2O [cytosol] + D-Methionine [extracellular] → ADP [cytosol] + H+ [cytosol] + D-Methionine [cytosol] + phosphate [cytosol]
   Genes: 0000000.0.peg.1445 [g441] and 0000000.0.peg.1446 [g442]

30. L-methionine S-oxide transport via ABC system
   ATP [cytosol] + H2O [cytosol] + L-Methionine Sulfoxide [extracellular] → ADP [cytosol] + H+ [cytosol] + L-Methionine Sulfoxide [cytosol] + phosphate [cytosol]
   Genes: 0000000.0.peg.1445 [g441] and 0000000.0.peg.1446 [g442]

31. L-methionine R-oxide transport via ABC system
   ATP [cytosol] + H2O [cytosol] + L-methionine-R-sulfoxide [extracellular] → ADP [cytosol] + H+ [cytosol] + L-methionine-R-sulfoxide [cytosol] + phosphate [cytosol]
   Genes: 0000000.0.peg.1445 [g441] and 0000000.0.peg.1446 [g442]

32. L-methionine transport via ABC system
   ATP [cytosol] + H2O [cytosol] + L-methionine [extracellular] → ADP [cytosol] + H+ [cytosol] + L-methionine [cytosol] + phosphate [cytosol]
   Genes: 0000000.0.peg.1445 [g441] and 0000000.0.peg.1446 [g442]

33. manganese transport via ABC system, EC 3.6.3.35
   ATP [cytosol] + H2O [cytosol] + Mn2+ [extracellular] → ADP [cytosol] + H+ [cytosol] + Mn2+ [cytosol] + phosphate [cytosol]

34. L-phenylalanine reversible transport via proton symport
   H+ [extracellular] + L-phenylalanine [extracellular] ⇌ H+ [cytosol] + L-phenylalanine [cytosol]

35. phosphate transport via ABC system, EC 3.6.3.27
   ATP [cytosol] + H2O [cytosol] + phosphate [extracellular] → ADP [cytosol] + H+ [cytosol] + 2 phosphate [cytosol]
   Genes: 0000000.0.peg.1785 [g510] and 0000000.0.peg.1786 [g511] and 0000000.0.peg.1787 [g512] and 0000000.0.peg.1788 [g513]

36. phosphate transport in/out via three Na+ symporter
   3 Sodium [extracellular] + phosphate [extracellular] ⇌ 3 Sodium [cytosol] + phosphate [cytosol]
   Genes: 0000000.0.peg.1783 [g514] or 0000000.0.peg.3362 [g515]

37. Putrescine-ABC transport, EC 3.6.3.31
   ATP [cytosol] + H2O [cytosol] + Putrescine [extracellular] → ADP [cytosol] + H+ [cytosol] + phosphate [cytosol] + Putrescine [cytosol]
   Genes: 0000000.0.peg.2292 [g546] and 0000000.0.peg.2293 [g547] and 0000000.0.peg.2294 [g548] and 0000000.0.peg.2295 [g549] and 0000000.0.peg.2296 [g550]

38. D-ribose transport via ABC system, EC 3.6.3.17
   ATP [cytosol] + H2O [cytosol] + D-ribose [extracellular] → ADP [cytosol] + H+ [cytosol] + phosphate [cytosol] + D-ribose [cytosol]
   Genes: (0000000.0.peg.1590 [g251] and 0000000.0.peg.3483 [g252]) or (0000000.0.peg.3483 [g252] and 0000000.0.peg.395 [g253])

39. salicin transport via PEP:Pyr PTS
   Phosphoenolpyruvate [cytosol] + Salicin [extracellular] → pyruvate [cytosol] + Salicin 6-phosphate [cytosol]
   Genes: (0000000.0.peg.1398 [g21] and 0000000.0.peg.2536 [g102] and 0000000.0.peg.2538 [g23] and 0000000.0.peg.2539 [g24]) or (0000000.0.peg.1398 [g21] and 0000000.0.peg.2536 [g102] and 0000000.0.peg.2538 [g23] and 0000000.0.peg.2539 [g24] and 0000000.0.peg.260 [g25] and 0000000.0.peg.261 [g26])

40. L-serine reversible transport via proton symport
   H+ [extracellular] + L-serine [extracellular] ⇌ H+ [cytosol] + L-serine [cytosol]

41. sulfate transport in via proton symport
   H+ [extracellular] + sulfate [extracellular] ⇌ H+ [cytosol] + sulfate [cytosol]
   Genes: 0000000.0.peg.3349 [g575] or 0000000.0.peg.953 [g576]

42. spermidine transport via ABC system, EC 3.6.3.31
   ATP [cytosol] + H2O [cytosol] + Spermidine [extracellular] → ADP [cytosol] + H+ [cytosol] + phosphate [cytosol] + Spermidine [cytosol]
   Genes: 0000000.0.peg.2292 [g546] and 0000000.0.peg.2293 [g547] and 0000000.0.peg.2294 [g548] and 0000000.0.peg.2295 [g549] and 0000000.0.peg.2296 [g550]

43. L-threonine reversible transport via proton symport
   H+ [extracellular] + L-threonine [extracellular] ⇌ H+ [cytosol] + L-threonine [cytosol]

44. thiosulfate transport via ABC system, EC 3.6.3.25
   ATP [cytosol] + H2O [cytosol] + thiosulfate(2-) [extracellular] → ADP [cytosol] + H+ [cytosol] + phosphate [cytosol] + thiosulfate(2-) [cytosol]
   Genes: (0000000.0.peg.1041 [g622] and 0000000.0.peg.1044 [g623]) or 0000000.0.peg.3790 [g624]

45. L-tyrosine reversible transport via proton symport
   H+ [extracellular] + L-tyrosine [extracellular] ⇌ H+ [cytosol] + L-tyrosine [cytosol]

46. L-valine transport via ABC system
   ATP [cytosol] + H2O [cytosol] + L-valine [extracellular] → ADP [cytosol] + H+ [cytosol] + phosphate [cytosol] + L-valine [cytosol]
   Genes: 0000000.0.peg.575 [g374] and 0000000.0.peg.576 [g375] and 0000000.0.peg.577 [g376] and 0000000.0.peg.578 [g377] and 0000000.0.peg.579 [g378]

47. L-valine reversible transport via proton symport
   H+ [extracellular] + L-valine [extracellular] ⇌ H+ [cytosol] + L-valine [cytosol]
   Genes: 0000000.0.peg.1283 [g379]

48. zinc transport via ABC system, EC 3.6.3.5
   ATP [cytosol] + H2O [cytosol] + Zinc [extracellular] → ADP [cytosol] + H+ [cytosol] + phosphate [cytosol] + Zinc [cytosol]

49. Copper transport via ABC system, EC 3.6.3.4
   ATP [cytosol] + Cu2+ [extracellular] + H2O [cytosol] → ADP [cytosol] + Cu2+ [cytosol] + H+ [cytosol] + phosphate [cytosol]
   Genes: (0000000.0.peg.1052 [g172] and 0000000.0.peg.1053 [g173] and 0000000.0.peg.1054 [g174]) or (0000000.0.peg.2453 [g175] and 0000000.0.peg.2455 [g176] and 0000000.0.peg.3180 [g177] and 0000000.0.peg.3257 [g178] and 0000000.0.peg.3997 [g179]) or 0000000.0.peg.979 [g180]

50. Copper export via ATPase, EC 3.6.3, 3.6.3.4
   ATP [cytosol] + Cu2+ [cytosol] + H2O [cytosol] → ADP [cytosol] + Cu2+ [extracellular] + H+ [cytosol] + phosphate [cytosol]
   Genes: (0000000.0.peg.1052 [g172] and 0000000.0.peg.1053 [g173] and 0000000.0.peg.1054 [g174]) or (0000000.0.peg.2453 [g175] and 0000000.0.peg.2455 [g176] and 0000000.0.peg.3180 [g177] and 0000000.0.peg.3257 [g178] and 0000000.0.peg.3997 [g179]) or 0000000.0.peg.979 [g180]

51. magnesium transport via ABC system, EC 3.6.3.2
   ATP [cytosol] + H2O [cytosol] + magnesium [extracellular] → ADP [cytosol] + H+ [cytosol] + magnesium [cytosol] + phosphate [cytosol]

52. magnesium transport in/out via permease (no H+)
   magnesium [cytosol] ⇌ magnesium [extracellular]
   Genes: 0000000.0.peg.3090 [g448]

Genes: 0000000.0.peg.1398, 0000000.0.peg.2535, 0000000.0.peg.2538, 0000000.0.peg.2539, 0000000.0.peg.260, 0000000.0.peg.261, 0000000.0.peg.2034, 0000000.0.peg.2035, 0000000.0.peg.2536, 0000000.0.peg.1129, 0000000.0.peg.1234, 0000000.0.peg.1235, 0000000.0.peg.1503, 0000000.0.peg.3278, 0000000.0.peg.3498, 0000000.0.peg.2063, 0000000.0.peg.2064, 0000000.0.peg.2065, 0000000.0.peg.346, 0000000.0.peg.368, 0000000.0.peg.740, 0000000.0.peg.741, 0000000.0.peg.1052, 0000000.0.peg.1053, 0000000.0.peg.1054, 0000000.0.peg.2453, 0000000.0.peg.2455, 0000000.0.peg.3180, 0000000.0.peg.3257, 0000000.0.peg.3997, 0000000.0.peg.979, 0000000.0.peg.2549, 0000000.0.peg.3272, 0000000.0.peg.1518, 0000000.0.peg.262, 0000000.0.peg.1549, 0000000.0.peg.1556, 0000000.0.peg.390, 0000000.0.peg.397, 0000000.0.peg.2046, 0000000.0.peg.2047, 0000000.0.peg.2048, 0000000.0.peg.2050, 0000000.0.peg.3545, 0000000.0.peg.3547, 0000000.0.peg.3548, 0000000.0.peg.3549, 0000000.0.peg.3550, 0000000.0.peg.582, 0000000.0.peg.583, 0000000.0.peg.586, 0000000.0.peg.575, 0000000.0.peg.576, 0000000.0.peg.577, 0000000.0.peg.578, 0000000.0.peg.579, 0000000.0.peg.1283, 0000000.0.peg.144, 0000000.0.peg.145, 0000000.0.peg.146, 0000000.0.peg.2139, 0000000.0.peg.2813, 0000000.0.peg.2814, 0000000.0.peg.2815, 0000000.0.peg.2941, 0000000.0.peg.3409, 0000000.0.peg.3410, 0000000.0.peg.3411, 0000000.0.peg.3412, 0000000.0.peg.1445, 0000000.0.peg.1446, 0000000.0.peg.3090, 0000000.0.peg.1785, 0000000.0.peg.1786, 0000000.0.peg.1787, 0000000.0.peg.1788, 0000000.0.peg.1783, 0000000.0.peg.3362, 0000000.0.peg.2292, 0000000.0.peg.2293, 0000000.0.peg.2294, 0000000.0.peg.2295, 0000000.0.peg.2296, 0000000.0.peg.1590, 0000000.0.peg.3483, 0000000.0.peg.395, 0000000.0.peg.3349, 0000000.0.peg.953, 0000000.0.peg.1041, 0000000.0.peg.1044, 0000000.0.peg.3790

Subsystem: Transport